Fructose and mannose metabolism in Granulicatella elegans ATCC 700633
Subsystem of AGORA 1.03 Granulicatella elegans ATCC 700633, a genome-scale metabolic model of Granulicatella elegans ATCC 700633. It holds 12 reactions and 13 genes.

- L-fucose <-> L-fuculose in the cytosol. L-fucose isomerase (EC 5.3.1.3), encoded by g.2649.peg.897.
- ATP + L-fucose -> ADP + L-Fucose 1-phosphate + H+ in the cytosol. Fucokinase (EC 2.7.1.52), encoded by g.2649.peg.821.
- D-Mannose 1-phosphate <-> D-Mannose 6-phosphate in the cytosol. Phosphomannomutase (EC 5.4.2.8), encoded by g.2649.peg.206.
- D-Mannose 6-phosphate <-> D-Fructose 6-phosphate in the cytosol. Mannose-6-Phosphate Isomerase (EC 5.3.1.8), encoded by g.2649.peg.159.
- D-Fructose 6-phosphate + phosphate -> Acetyl phosphate + D-Erythrose 4-phosphate + H2O in the cytosol. D-Fructose-6-phosphate D-erythrose-4-phosphate-lyase, encoded by g.2649.peg.1154.
- ATP + L-Rhamnulose -> ADP + H+ + L-Rhamnulose 1-phosphate in the cytosol. rhamnulokinase (EC 2.7.1.5), encoded by g.2649.peg.615.
- L-Rhamnulose 1-phosphate <-> Dihydroxyacetone phosphate + (S)-lactaldehyde in the cytosol. Rhamnulose-1-phosphate aldolase (EC 4.1.2.19), encoded by g.2649.peg.151 or g.2649.peg.1154.
- D-Fructose 1-phosphate <-> Dihydroxyacetone phosphate + D-Glyceraldehyde in the cytosol. D-Fructose 1-Phosphate D-Glyceraldehyde-3-Phosphate-Lyase (EC 4.1.2.13), encoded by g.2649.peg.1382 or g.2649.peg.476.
- ATP + D-Glyceraldehyde -> ADP + Glyceraldehyde 3-phosphate + H+ in the cytosol. Triokinase (EC 2.7.1.28), encoded by g.2649.peg.625.
- D-glucose <-> D-Fructose in the cytosol. xylose isomerase (EC 5.3.1.5), encoded by g.2649.peg.23.
- ATP + D-Fructose -> ADP + D-Fructose 6-phosphate + H+ in the cytosol. Hexokinase (D-Fructose:ATP) (EC 2.7.1.1, 2.7.1.4), encoded by g.2649.peg.866.
- ATP + D-Fructose -> ADP + D-Fructose 1-phosphate + H+ in the cytosol. Ketohexokinase (EC 2.7.1.3), encoded by g.2649.peg.1261.

Genes: g.2649.peg.1154, g.2649.peg.1382, g.2649.peg.476, g.2649.peg.897, g.2649.peg.821, g.2649.peg.866, g.2649.peg.1261, g.2649.peg.159, g.2649.peg.206, g.2649.peg.615, g.2649.peg.151, g.2649.peg.625, g.2649.peg.23